BiGG (Jingyi-Cai/OptME): Arabinose Metabolism
Organism: an organism or community that the file does not name
3 reactions.
The model file names no subsystems; reactions are grouped by the subsystem or pathway that their identifiers have in BiGG, VMH, KEGG or MetaCyc, so a group may be only a fragment of its pathway.

- D Arabinose + Nicotinamide adenine dinucleotide phosphate → D Arabinono 1 4 lactone + H+ + Nicotinamide adenine dinucleotide phosphate - reduced in the cytosol. D arabinose 1 dehydrogenase  NADP (EC 1.1.1.117), no gene assigned.
- D Arabinono 1 4 lactone + O2 → D erythro Ascorbate + Hydrogen peroxide in the cytosol. D arabinono 1 4 lactone oxidase (EC 1.1.3.37), no gene assigned.
- D Arabinose + Nicotinamide adenine dinucleotide → D Arabinono 1 4 lactone + H+ + Nicotinamide adenine dinucleotide - reduced in the cytosol. ARAB1D1 (EC 1.1.1.116, 1.1.1.117), no gene assigned.